Pseudomonas_fluorescens_SBW25_SEED_model (auz107/DS_Lab): Histidine metabolism
Organism: Pseudomonas fluorescens
16 reactions and 22 genes.
The model file names no subsystems; reactions are grouped by the subsystem or pathway that their identifiers have in BiGG, VMH, KEGG or MetaCyc, so a group may be only a fragment of its pathway.

1. L-Histidinol-phosphate phosphohydrolase, EC 3.1.3.15
   L-histidinol-phosphate + H2O → L-Histidinol + H+ + Phosphate  (cytosol_0)
   Genes: kb|g.392.peg.1605

2. L-Histidinol:NAD+ oxidoreductase, EC 1.1.1.23
   NAD + L-Histidinol ⇌ NADH + H+ + L-Histidinal  (cytosol_0)
   Genes: kb|g.392.peg.355 or kb|g.392.peg.1994

3. L-Histidinal:NAD+ oxidoreductase, EC 1.1.1.23
   NAD + H2O + L-Histidinal → NADH + 2 H+ + L-Histidine  (cytosol_0)
   Genes: kb|g.392.peg.355 or kb|g.392.peg.1994

4. L-Histidine ammonia-lyase, EC 4.3.1.3
   L-Histidine → NH3 + Urocanate  (cytosol_0)
   Genes: kb|g.392.peg.5133 or kb|g.392.peg.5812

5. 4,5-Dihydro-4-oxo-5-imidazolepropanoate hydro-lyase, EC 4.2.1.49
   4-Imidazolone-5-propanoate ⇌ H2O + Urocanate  (cytosol_0)
   Genes: kb|g.392.peg.5044

6. Imidazole acetaldehyde:NAD+ oxidoreductase, EC 1.2.1.3
   NAD + H2O + Imidazole acetaldehyde → 4-Imidazoleacetate + NADH + 2 H+  (cytosol_0)
   Genes: kb|g.392.peg.5489 or kb|g.392.peg.3242 or kb|g.392.peg.840 or kb|g.392.peg.1565

7. 4-imidazolone-5-propanoate amidohydrolase, EC 3.5.2.7
   H2O + 4-Imidazolone-5-propanoate → N-Formimino-L-glutamate  (cytosol_0)
   Genes: kb|g.392.peg.5032

8. N-Formimino-L-glutamate iminohydrolase, EC 3.5.3.13
   H2O + N-Formimino-L-glutamate ⇌ NH3 + N-Formyl-L-glutamate  (cytosol_0)
   Genes: kb|g.392.peg.5901

9. N-Formyl-L-glutamate amidohydrolase, EC 3.5.1.68
   N-Formyl-L-glutamate + H2O ⇌ L-Glutamate + Formate  (cytosol_0)
   Genes: kb|g.392.peg.5590

10. 5-Amino-2-oxopentanoate:2-oxoglutarate aminotransferase, EC 2.6.1.9
   L-histidinol-phosphate + 2-Oxoglutarate ⇌ L-Glutamate + imidazole acetol-phosphate  (cytosol_0)
   Genes: kb|g.392.peg.772 and kb|g.392.peg.628

11. 1-(5-Phospho-D-ribosyl)-ATP:pyrophosphate phosphoribosyl-transferase, EC 2.4.2.17
   PRPP + ATP → Phosphoribosyl-ATP + PPi  (cytosol_0)
   Genes: kb|g.392.peg.495 and kb|g.392.peg.5663

12. Phosphoribosyl-ATP pyrophosphohydrolase, EC 3.6.1.31
   H2O + Phosphoribosyl-ATP → PPi + Phosphoribosyl-AMP  (cytosol_0)
   Genes: kb|g.392.peg.5012 and kb|g.392.peg.5740

13. 1-(5-phospho-D-ribosyl)-AMP 1,6-hydrolase, EC 3.5.4.19
   H2O + Phosphoribosyl-AMP ⇌ phosphoribosylformiminoaicar-phosphate  (cytosol_0)
   Genes: kb|g.392.peg.5012 and kb|g.392.peg.5740

14. N-(5'-Phospho-D-ribosylformimino)-5-amino-1-, EC 5.3.1.16
   phosphoribosylformiminoaicar-phosphate ⇌ phosphoribulosylformimino-AICAR-phosphate  (cytosol_0)
   Genes: kb|g.392.peg.5262

15. Imidazole-glycerol-3-phosphate synthase, EC 2.4.2.-, 4.1.3.-, 4.3.2.10
   L-Glutamine + phosphoribulosylformimino-AICAR-phosphate → L-Glutamate + D-erythro-imidazol-glycerol-phosphate + AICAR + H+  (cytosol_0)
   Genes: unknown gene and kb|g.392.peg.5936

16. D-erythro-1-(Imidazol-4-yl)glycerol 3-phosphate hydro-lyase, EC 4.2.1.19
   D-erythro-imidazol-glycerol-phosphate → H2O + imidazole acetol-phosphate  (cytosol_0)
   Genes: kb|g.392.peg.5068